Path2Models BMID000000140560: genome-scale metabolic model of Geobacillus thermoleovorans CCB_US3_UF5
Generated automatically from KEGG and MetaCyc with the SuBliMinaL Toolbox for the Path2Models project (PMID 24180668). The file also holds 1883 placeholder transport steps without genes, one for each metabolite, which are not listed.

The model has 1977 reactions, 3703 metabolites and 1489 genes. Metabolites by compartment: intracellular 1835, extracellular 1835, biomass 33.
The model assigns no subsystems; reactions are grouped by the KEGG pathway of their KEGG reaction, so a group may be only a fragment of its pathway. Arrows are two-way because the pipeline did not curate directions.

Subsystems (reactions, genes):
- Reactions with no subsystem: 784, 578
- Purine metabolism: 93, 108
- Pyrimidine metabolism: 81, 84
- Porphyrin and chlorophyll metabolism: 57, 61
- Arginine and proline metabolism: 50, 75
- Cysteine and methionine metabolism: 48, 61
- Glycolysis / Gluconeogenesis: 46, 91
- Fatty acid biosynthesis: 44, 35
- Pyruvate metabolism: 42, 83
- Amino sugar and nucleotide sugar metabolism: 37, 60
- Glycine, serine and threonine metabolism: 34, 61
- Carbon fixation pathways in prokaryotes: 34, 82
- Glyoxylate and dicarboxylate metabolism: 34, 49
- Methane metabolism: 31, 57
- Phenylalanine, tyrosine and tryptophan biosynthesis: 30, 37
- Valine, leucine and isoleucine degradation: 29, 41
- Folate biosynthesis: 29, 31
- Alanine, aspartate and glutamate metabolism: 28, 55
- One carbon pool by folate: 28, 25
- Citrate cycle (TCA cycle): 26, 51
- Aminoacyl-tRNA biosynthesis: 26, 49
- Pentose phosphate pathway: 24, 34
- Butanoate metabolism: 24, 55
- Valine, leucine and isoleucine biosynthesis: 24, 26
- Galactose metabolism: 23, 21
- Pantothenate and CoA biosynthesis: 23, 38
- Nitrogen metabolism: 23, 39
- Starch and sucrose metabolism: 22, 31
- Nicotinate and nicotinamide metabolism: 22, 25
- Carbon fixation in photosynthetic organisms: 20, 28
- Propanoate metabolism: 20, 32
- Fatty acid degradation: 20, 42
- Lysine biosynthesis: 20, 29
- Fructose and mannose metabolism: 18, 23
- Terpenoid backbone biosynthesis: 18, 25
- Glycerophospholipid metabolism: 18, 24
- Histidine metabolism: 18, 32
- Tyrosine metabolism: 18, 19
- Phenylalanine metabolism: 18, 33
- Biotin metabolism: 18, 22
- Vitamin B6 metabolism: 17, 11
- Glutathione metabolism: 16, 15
- Ubiquinone and other terpenoid-quinone biosynthesis: 16, 17
- Sulfur metabolism: 16, 23
- Peptidoglycan biosynthesis: 15, 21
- Thiamine metabolism: 15, 18
- Tryptophan metabolism: 14, 24
- Fatty acid elongation: 14, 19
- Riboflavin metabolism: 13, 17
- Benzoate degradation: 12, 27
- Glycerolipid metabolism: 12, 18
- Aminobenzoate degradation: 11, 14
- beta-Alanine metabolism: 11, 15
- Selenocompound metabolism: 11, 15
- Pentose and glucuronate interconversions: 10, 18
- alpha-Linolenic acid metabolism: 10, 17
- Biosynthesis of unsaturated fatty acids: 9, 19
- Lysine degradation: 8, 22
- Cyanoamino acid metabolism: 8, 14
- Inositol phosphate metabolism: 7, 7
- D-Glutamine and D-glutamate metabolism: 7, 26
- Steroid degradation: 6, 0
- Ascorbate and aldarate metabolism: 5, 9
- Taurine and hypotaurine metabolism: 5, 18
- C5-Branched dibasic acid metabolism: 5, 12
- Tropane, piperidine and pyridine alkaloid biosynthesis: 5, 4
- Chloroalkane and chloroalkene degradation: 5, 4
- Glucosinolate biosynthesis: 4, 4
- Streptomycin biosynthesis: 4, 5
- Phenylpropanoid biosynthesis: 4, 1
- Xylene degradation: 4, 6
- Synthesis and degradation of ketone bodies: 3, 7
- Biosynthesis of siderophore group nonribosomal peptides: 3, 3
- Styrene degradation: 3, 2
- Caprolactam degradation: 3, 9
- Dioxin degradation: 3, 7
- D-Arginine and D-ornithine metabolism: 3, 1
- D-Alanine metabolism: 3, 6
- Butirosin and neomycin biosynthesis: 3, 7
- Arachidonic acid metabolism: 3, 2
- Limonene and pinene degradation: 3, 2
- Retinol metabolism: 3, 4
- Geraniol degradation: 2, 3
- Novobiocin biosynthesis: 2, 4
- Isoquinoline alkaloid biosynthesis: 2, 2
- Naphthalene degradation: 2, 3
- Lipoic acid metabolism: 2, 1
- Benzoxazinoid biosynthesis: 1, 3
- Tetracycline biosynthesis: 1, 6
- Aflatoxin biosynthesis: 1, 6
- Carotenoid biosynthesis: 1, 1
- Biosynthesis of type II polyketide products: 1, 2
- Zeatin biosynthesis: 1, 1
- N-Glycan biosynthesis: 1, 1
- Phosphonate and phosphinate metabolism: 1, 2
- Biosynthesis of ansamycins: 1, 1
- Nitrotoluene degradation: 1, 1
- Toluene degradation: 1, 9
- Atrazine degradation: 1, 1
- Polycyclic aromatic hydrocarbon degradation: 1, 0
- Ethylbenzene degradation: 1, 1
- Sesquiterpenoid and triterpenoid biosynthesis: 1, 0
- Insect hormone biosynthesis: 1, 0
- Linoleic acid metabolism: 1, 1

Biomass reaction BIOMASS_REACTION: glycine + L-tyrosine zwitterion + L-aspartate(1-) + L-lysinium(1+) + L-threonine zwitterion + L-isoleucine zwitterion + L-leucine zwitterion + L-valine zwitterion + L-argininium(1+) + L-asparagine zwitterion + glutamate(1-) + L-glutamine zwitterion + L-proline + L-histidine zwitterion + L-alanine zwitterion + L-serine + L-cysteine zwitterion + L-methionine zwitterion + L-phenylalanine + L-tryptophan zwitterion + AMP + GMP(3-) + CMP + UMP(2-) + dAMP + dGMP(2-) + dCMP(2-) + dTMP + glycogen + ATP => ADP + phosphate + biomass